# Valine, leucine and isoleucine degradation - Klebsiella sp. LTGPAF-6F
KEGG pathway kll00280
Organism: Klebsiella sp. LTGPAF-6F (Prokaryotes > Bacteria > Enterobacteria > Klebsiella)
Genes are placed on KEGG's reference pathway by orthology. The organism may not use every step.
Class: Metabolism > Amino acid metabolism

## Reactions
- L-Leucine <=> 4-Methyl-2-oxopentanoate. L-Leucine + 2-Oxoglutarate <=> 4-Methyl-2-oxopentanoate + L-Glutamate (R01090, EC 2.6.1.42). Catalysed by branched-chain amino acid aminotransferase: BJF97_00760, BJF97_10855, BJF97_31570.
- Enzyme N6-(dihydrolipoyl)lysine => Enzyme N6-(lipoyl)lysine. Enzyme N6-(dihydrolipoyl)lysine + NAD+ <=> Enzyme N6-(lipoyl)lysine + NADH + H+ (R07618, EC 1.8.1.4). Catalysed by dihydrolipoyl dehydrogenase: BJF97_05330, BJF97_14665.
- (R)-Methylmalonyl-CoA <=> Succinyl-CoA (R00833, EC 5.4.99.2). Catalysed by methylmalonyl-CoA mutase: BJF97_24730.
- 2-Methylbut-2-enoyl-CoA => (2S,3S)-3-Hydroxy-2-methylbutanoyl-CoA. (2S,3S)-3-Hydroxy-2-methylbutanoyl-CoA <=> 2-Methylbut-2-enoyl-CoA + H2O (R04204, EC 4.2.1.17). Catalysed by enoyl-CoA hydratase: BJF97_13660; 3-hydroxyacyl-CoA dehydrogenase / enoyl-CoA hydratase / 3-hydroxybutyryl-CoA epimerase: BJF97_20830; 3-hydroxyacyl-CoA dehydrogenase / enoyl-CoA hydratase / 3-hydroxybutyryl-CoA epimerase / enoyl-CoA isomerase: BJF97_01155.
- (2S,3S)-3-Hydroxy-2-methylbutanoyl-CoA <=> 2-Methylacetoacetyl-CoA. (2S,3S)-3-Hydroxy-2-methylbutanoyl-CoA + NAD+ <=> 2-Methylacetoacetyl-CoA + NADH + H+ (R04203, EC 1.1.1.35). Catalysed by 3-hydroxyacyl-CoA dehydrogenase / enoyl-CoA hydratase / 3-hydroxybutyryl-CoA epimerase: BJF97_20830; 3-hydroxyacyl-CoA dehydrogenase / enoyl-CoA hydratase / 3-hydroxybutyryl-CoA epimerase / enoyl-CoA isomerase: BJF97_01155.
- 2-Methylacetoacetyl-CoA => Propanoyl-CoA + Acetyl-CoA. Propanoyl-CoA + Acetyl-CoA <=> CoA + 2-Methylacetoacetyl-CoA (R00927, EC 2.3.1.16). Catalysed by acetyl-CoA acyltransferase: fadA (BJF97_01150), fadI (BJF97_20835).
- Acetyl-CoA <=> Acetoacetyl-CoA. 2 Acetyl-CoA <=> CoA + Acetoacetyl-CoA (R00238, EC 2.3.1.16, 2.3.1.9). Catalysed by acetyl-CoA C-acetyltransferase: BJF97_24070, BJF97_24285; acetyl-CoA acyltransferase: fadA, fadI.
- 2-Methylprop-2-enoyl-CoA => (S)-3-Hydroxyisobutyryl-CoA. 2-Methylprop-2-enoyl-CoA + H2O <=> (S)-3-Hydroxyisobutyryl-CoA (R04224, EC 4.2.1.17). Catalysed by enoyl-CoA hydratase: BJF97_13660; 3-hydroxyacyl-CoA dehydrogenase / enoyl-CoA hydratase / 3-hydroxybutyryl-CoA epimerase: BJF97_20830; 3-hydroxyacyl-CoA dehydrogenase / enoyl-CoA hydratase / 3-hydroxybutyryl-CoA epimerase / enoyl-CoA isomerase: BJF97_01155.
- 3-Methylcrotonyl-CoA <=> 3-Hydroxyisovaleryl-CoA. 3-Hydroxyisovaleryl-CoA <=> 3-Methylcrotonyl-CoA + H2O (R04137, EC 4.2.1.17). Catalysed by enoyl-CoA hydratase: BJF97_13660; 3-hydroxyacyl-CoA dehydrogenase / enoyl-CoA hydratase / 3-hydroxybutyryl-CoA epimerase: BJF97_20830; 3-hydroxyacyl-CoA dehydrogenase / enoyl-CoA hydratase / 3-hydroxybutyryl-CoA epimerase / enoyl-CoA isomerase: BJF97_01155.
- L-Valine <=> 3-Methyl-2-oxobutanoic acid. L-Valine + 2-Oxoglutarate <=> 3-Methyl-2-oxobutanoic acid + L-Glutamate (R01214, EC 2.6.1.42). Catalysed by branched-chain amino acid aminotransferase: BJF97_00760, BJF97_10855, BJF97_31570.
- 2-Methyl-3-oxopropanoate => Propanoyl-CoA. 2-Methyl-3-oxopropanoate + CoA + NAD+ <=> Propanoyl-CoA + CO2 + NADH + H+ (R00922, EC 1.2.1.27). Catalysed by malonate-semialdehyde dehydrogenase (acetylating) / methylmalonate-semialdehyde dehydrogenase: BJF97_03550, BJF97_03755.
- L-Isoleucine <=> (S)-3-Methyl-2-oxopentanoic acid. L-Isoleucine + 2-Oxoglutarate <=> (S)-3-Methyl-2-oxopentanoic acid + L-Glutamate (R02199, EC 2.6.1.42). Catalysed by branched-chain amino acid aminotransferase: BJF97_00760, BJF97_10855, BJF97_31570.
